892_or_mb1_mdr_rdr_dp_mb2_lib_bz_fix (JorgeAEP/JorgeEspejel_MasterThesis): Nucleotide Metabolism
Organism: an organism or community that the file does not name
5 reactions and 6 genes.
The model file names no subsystems; reactions are grouped by the subsystem or pathway that their identifiers have in BiGG, VMH, KEGG or MetaCyc, so a group may be only a fragment of its pathway.

reaction | equation | compartment | EC | gene rule | PMID
Adenylate kinase (Inorganic triphosphate) | AMP + Inorganic triphosphate <=> ADP + Diphosphate | cytosol | 2.7.4.3 | OIDAAP_05741 | -
ADPribose diphosphatase | ADPribose + H2O => AMP + Alpha-D-Ribose 5-phosphate + 2 H+ | cytosol | - | OIDAAP_01311 | -
CTP synthase  NH3 | ATP + Ammonium + UTP => ADP + CTP + 2 H+ + Phosphate | cytosol | 6.3.4.2 | OIDAAP_06443 | -
Glutamyl-tRNA synthetase | ATP + L-Glutamate + TRNA (Glu) => AMP + L-Glutamyl-tRNA(Glu) + Diphosphate | cytosol | - | OIDAAP_01988 | -
5-Methylcytosine aminohydrolase | 5-Methylcytosine + H2O + H+ => Ammonium + Thymine | cytosol | 3.5.4.1 | OIDAAP_02470 or OIDAAP_03994 | -

Genes: OIDAAP_05741, OIDAAP_01311, OIDAAP_06443, OIDAAP_01988, OIDAAP_02470, OIDAAP_03994